Retinol metabolism in Lentilactobacillus kisonensis F0435
Subsystem of Lactobacillus kisonensis F0435 (Tjmoutinho/Lactobacillus), a genome-scale metabolic model of Lentilactobacillus kisonensis F0435. It holds 4 reactions and 9 genes.
The model file names no subsystems; reactions are grouped by the subsystem or pathway that their identifiers have in BiGG, VMH, KEGG or MetaCyc, so a group may be only a fragment of its pathway.

1. Palmitoyl-CoA:retinol O-acyltransferase, EC 2.3.1.76
   Palmitoyl-CoA + Retinol <-> CoA + Retinol palmitate  (cytosol)
   Genes: 797516_._3_._peg_._116

2. Acyl-CoA:retinol O-acyltransferase, EC 2.3.1.76
   Retinol + Acyl-CoA <-> CoA + H+ + Retinyl ester  (cytosol)
   Genes: 797516_._3_._peg_._116

3. Retinol:NAD+ oxidoreductase, EC 1.1.1.1, 1.1.1.105
   NAD + Retinol <-> NADH + H+ + Retinal  (cytosol)
   Genes: 797516_._3_._peg_._1096 or 797516_._3_._peg_._1321 or 797516_._3_._peg_._133 or 797516_._3_._peg_._147 or 797516_._3_._peg_._1537 or 797516_._3_._peg_._1905 or 797516_._3_._peg_._453 or 797516_._3_._peg_._937

4. Palmitoyl-CoA:retinol O-acyltransferase, EC 2.3.1.76
   Palmitoyl-CoA + 11-cis-Retinol <-> CoA + 11-cis-Retinyl palmitate  (cytosol)
   Genes: 797516_._3_._peg_._116

Genes: 797516_._3_._peg_._116, 797516_._3_._peg_._1096, 797516_._3_._peg_._1321, 797516_._3_._peg_._133, 797516_._3_._peg_._147, 797516_._3_._peg_._1537, 797516_._3_._peg_._1905, 797516_._3_._peg_._453, 797516_._3_._peg_._937